One subsystem of Path2Models BMID000000141165, a genome-scale metabolic model of Plasmodium falciparum (isolate Dd2): 22 reactions and 24 genes.
The model assigns no subsystems; reactions are grouped by the KEGG pathway of their KEGG reaction, so a group may be only a fragment of its pathway. Arrows are two-way because the pipeline did not curate directions.

reaction | equation | compartment | EC | gene rule | PMID
Succinate:ubiquinone oxidoreductase | succinate(2-) + Ubiquinone <=> Ubiquinol + fumarate(2-) | intracellular | 1.3.5.1 | PFDG_02621 or PFDG_04097 | -
(S)-malate hydro-lyase (fumarate-forming) | H2O + fumarate(2-) <=> (S)-malate | intracellular | 4.2.1.2 | PFDG_02437 | -
Acetyl-CoA:acetyl-CoA C-acetyltransferase | CoA + acetoacetyl-CoA(4-) <=> 2 acetyl-CoA(4-) | intracellular | 2.3.1.16, 2.3.1.9 | PFDG_01010 | -
acetyl-CoA:enzyme N6-(dihydrolipoyl)lysine S-acetyltransferase | dihydrolipoylprotein + acetyl-CoA(4-) <=> CoA + [Dihydrolipoyllysine-residue acetyltransferase] S-acetyldihydrolipoyllysine | intracellular | 2.3.1.12 | PFDG_01246 or PFDG_01826 or PFDG_01917 or PFDG_01994 or PFDG_04165 | -
R03270 | H(+) + [Dihydrolipoyllysine-residue acetyltransferase] S-acetyldihydrolipoyllysine + Thiamine diphosphate <=> 2-Hydroxyethyl-ThPP + Enzyme N6-(lipoyl)lysine | intracellular | 1.2.4.1 | PFDG_01994 or PFDG_04165 or PFDG_01246 or PFDG_01826 or PFDG_01917 | -
pyruvate:thiamin diphosphate acetaldehydetransferase (decarboxylating) | H(+) + H(+) + pyruvate + Thiamine diphosphate <=> CO(2) + 2-Hydroxyethyl-ThPP | intracellular | 1.2.4.1, 2.2.1.6, 4.1.1.1 | PFDG_01994 or PFDG_04165 or PFDG_01246 or PFDG_01826 or PFDG_01917 | -
ATP:oxaloacetate carboxy-lyase (transphosphorylating;phosphoenolpyruvate-forming) | CO(2) + ADP + phosphoenolpyruvate <=> ATP + oxaloacetate | intracellular | 4.1.1.49 | PFDG_01662 or PFDG_03443 | -
phosphate:oxaloacetate carboxy-lyase (adding phosphate;phosphoenolpyruvate-forming) | H(+) + oxaloacetate + phosphate <=> CO(2) + H2O + phosphoenolpyruvate | intracellular | 4.1.1.31 | PFDG_03443 or PFDG_01662 | -
pyruvate:ferredoxin 2-oxidoreductase (CoA-acetylating) | H(+) + CO(2) + reduced ferredoxin + acetyl-CoA(4-) <=> CoA + oxidized ferredoxin + pyruvate | intracellular | 1.2.7.-, 1.2.7.1 | PFDG_01246 or PFDG_01826 or PFDG_01917 or PFDG_01994 or PFDG_04165 | -
ATP:pyruvate 2-O-phosphotransferase | pyruvate + ATP <=> H(+) + ADP + phosphoenolpyruvate | intracellular | 2.7.1.40 | PFDG_01420 or PFDG_03264 or PFDG_00233 or PFDG_03244 | -
NTP:pyruvate O2-phosphotransferase | pyruvate + ribonucleoside triphosphate <=> ribonucleoside diphosphate + phosphoenolpyruvate | intracellular | 2.7.1.40 | PFDG_01420 or PFDG_03264 | -
GTP:oxaloacetate carboxy-lyase (adding GTP;phosphoenolpyruvate-forming) | H(+) + oxaloacetate + GTP <=> CO(2) + GDP(2-) + phosphoenolpyruvate | intracellular | 4.1.1.32 | PFDG_01662 or PFDG_03443 | -
ITP:oxaloacetate carboxy-lyase (adding ITP; phosphoenolpyruvate-forming) | H(+) + CO(2) + phosphoenolpyruvate + IDP <=> ITP(3-) + oxaloacetate | intracellular | 4.1.1.32, 4.1.1.49 | PFDG_01662 or PFDG_03443 | -
ATP:pyruvate,water phosphotransferase | H2O + pyruvate + ATP <=> 2 H(+) + AMP + phosphoenolpyruvate + phosphate | intracellular | 2.7.9.2 | PFDG_01420 or PFDG_03264 | -
Acetyl-CoA:formate C-acetyltransferase | CoA + pyruvate <=> acetyl-CoA(4-) + formate | intracellular | 1.97.1.4, 2.3.1.54 | PFDG_01246 or PFDG_01826 or PFDG_01917 or PFDG_01994 or PFDG_04165 | -
acetyl adenylate:CoA acetyltransferase | H(+) + AMP + acetyl-CoA(4-) <=> CoA + acetyl AMP | intracellular | 6.2.1.1 | PFDG_03330 | -
ATP:acetate adenylyltransferase | H(+) + acetate + ATP <=> diphosphate(3-) + acetyl AMP | intracellular | 6.2.1.1 | PFDG_03330 | -
Acetyl-CoA:carbon-dioxide ligase (ADP-forming) | H(+) + malonyl-CoA(5-) + ADP + phosphate <=> acetyl-CoA(4-) + ATP + bicarbonate | intracellular | 6.4.1.2 | PFDG_02111 | -
Acetate:CoA ligase (ADP-forming) | CoA + acetate + ATP <=> acetyl-CoA(4-) + ADP + phosphate | intracellular | 6.2.1.13 | PFDG_03330 | -
enzyme N6-(dihydrolipoyl)lysine:NAD+ oxidoreductase | H(+) + NADH(2-) + Enzyme N6-(lipoyl)lysine <=> dihydrolipoylprotein + NAD(+) | intracellular | 1.8.1.4 | PFDG_01826 or PFDG_01917 or PFDG_00626 or PFDG_02142 or PFDG_00426 or PFDG_01729 or PFDG_02699 or PFDG_01246 or PFDG_01994 or PFDG_04165 | -
(R)-S-Lactoylglutathione methylglyoxal-lyase (isomerizing) | methylglyoxal + glutathione <=> (R)-S-lactoylglutathionate(1-) | intracellular | 4.4.1.5 | PFDG_00224 | -
(R)-S-Lactoylglutathione hydrolase | H(+) + (R)-lactate + glutathione <=> (R)-S-lactoylglutathionate(1-) + H2O | intracellular | 3.1.2.6 | PFDG_00275 | -

Subsystem: Pyruvate metabolism